Pathway: Carbon fixation in photosynthetic organisms - Methanosarcina sp. Kolksee
KEGG pathway mek00710
Organism: Methanosarcina sp. Kolksee (Prokaryotes > Archaea > Methanobacteriota > Methanosarcina)
The steps and any description are KEGG's general ones. This genome's genes are matched to them by orthology.
Class: Metabolism > Energy metabolism

## CAM (Crassulacean acid metabolism), dark (module M00168, complete in this genome)
1) Phosphoenolpyruvate + CO2 => Oxaloacetate. Orthophosphate + Oxaloacetate <=> H2O + Phosphoenolpyruvate + CO2 (R00345, EC 4.1.1.31). Catalysed by phosphoenolpyruvate carboxylase: MSKOL_1384.
2) Oxaloacetate => (S)-Malate. (S)-Malate + NAD+ <=> Oxaloacetate + NADH + H+ (R00342, EC 1.1.1.37). Catalysed by malate dehydrogenase: MSKOL_0418.

## Reductive pentose phosphate cycle (Calvin cycle) (module M00165, partly present)
1) CO2 + D-Ribulose 1,5-bisphosphate => 3-Phospho-D-glycerate. D-Ribulose 1,5-bisphosphate + CO2 + H2O <=> 2 3-Phospho-D-glycerate (R00024, EC 4.1.1.39). Catalysed by ribulose-bisphosphate carboxylase large chain: MSKOL_3383.
2) 3-Phospho-D-glycerate => 3-Phospho-D-glyceroyl phosphate. ATP + 3-Phospho-D-glycerate <=> ADP + 3-Phospho-D-glyceroyl phosphate (R01512, EC 2.7.2.3). Catalysed by phosphoglycerate kinase: MSKOL_2642.
3) 3-Phospho-D-glyceroyl phosphate => D-Glyceraldehyde 3-phosphate. D-Glyceraldehyde 3-phosphate + Orthophosphate + NAD+ <=> 3-Phospho-D-glyceroyl phosphate + NADH + H+ (R01061, EC 1.2.1.59). Catalysed by glyceraldehyde-3-phosphate dehydrogenase (NAD(P)+) (phosphorylating): MSKOL_2005. Alternatively: D-Glyceraldehyde 3-phosphate + Orthophosphate + NADP+ <=> 3-Phospho-D-glyceroyl phosphate + NADPH + H+ (R01063, EC 1.2.1.59). Catalysed by glyceraldehyde-3-phosphate dehydrogenase (NAD(P)+) (phosphorylating): MSKOL_2005.
4) D-Glyceraldehyde 3-phosphate <=> Glycerone phosphate (R01015, EC 5.3.1.1). Catalysed by triosephosphate isomerase (TIM): MSKOL_0071.
5) D-Glyceraldehyde 3-phosphate + Glycerone phosphate => D-Fructose 1,6-bisphosphate. Reaction R01068. No gene is listed for this step.
6) D-Fructose 1,6-bisphosphate => D-Fructose 6-phosphate. D-Fructose 1,6-bisphosphate + H2O <=> D-Fructose 6-phosphate + Orthophosphate (R00762, EC 3.1.3.11). Catalysed by fructose-1,6-bisphosphatase II: MSKOL_2612.
7) D-Fructose 6-phosphate + D-Glyceraldehyde 3-phosphate => D-Erythrose 4-phosphate + D-Xylulose 5-phosphate. Reaction R01067. No gene is listed for this step.
8) D-Erythrose 4-phosphate + Glycerone phosphate => Sedoheptulose 1,7-bisphosphate. Reaction R01829. No gene is listed for this step.
9) From the product of step 7: D-Erythrose 4-phosphate + D-Fructose 6-phosphate => Sedoheptulose 7-phosphate + D-Glyceraldehyde 3-phosphate. Reaction R08575. No gene is listed for this step.
10) From the product of step 8: Sedoheptulose 1,7-bisphosphate => Sedoheptulose 7-phosphate. Reaction R01845. No gene is listed for this step.
11) Sedoheptulose 7-phosphate + D-Glyceraldehyde 3-phosphate => D-Ribose 5-phosphate + D-Xylulose 5-phosphate. Reaction R01641. No gene is listed for this step.
12) D-Ribose 5-phosphate <=> D-Ribulose 5-phosphate (R01056, EC 5.3.1.6). Catalysed by ribose 5-phosphate isomerase A: MSKOL_2103.
13) From the product of step 11: D-Xylulose 5-phosphate => D-Ribulose 5-phosphate. Reaction R01529. No gene is listed for this step.
14) D-Ribulose 5-phosphate => D-Ribulose 1,5-bisphosphate. Reaction R01523. No gene is listed for this step.

## Further reactions
- Pyruvate => Phosphoenolpyruvate. ATP + Pyruvate + Orthophosphate <=> AMP + Phosphoenolpyruvate + Diphosphate (R00206, EC 2.7.9.1). Catalysed by pyruvate, orthophosphate dikinase: MSKOL_0503.

## Modules complete in this genome
- CAM (Crassulacean acid metabolism), dark (M00168)
